Methionine and cysteine metabolism in Escherichia coli KTE157
Subsystem of AGORA2 Escherichia coli KTE157, a genome-scale metabolic model of Escherichia coli KTE157, version 2.01. It holds 29 reactions and 38 genes.

reaction | equation | compartment | EC | gene rule | PMID
5MTHCYST: Methyltransferase | 5 Methyltetrahydropteroyltri L glutamate + S-Adenosyl-L-homocysteine + H+ <=> S-Adenosyl-L-methionine + Tetrahydropteroyltri L glutamate | cytosol | 2.1.1.- | WKC_RS04960 or WP_001540223.1 | -
AMTH3A3CPT: S-adenosyl-L-methionine:S-adenosyl-L-methionine 3-amino-3-carboxypropyltransferase | 3 S-Adenosyl-L-methionine <=> 3 5-Methylthioadenosine + 4 H+ + Nicotianamine | cytosol | - | WKC_RS12170 | -
AHC: Adenosylhomocysteinase | S-Adenosyl-L-homocysteine + H2O <=> Adenosine + L-homocysteine | cytosol | 3.3.1.1 | WKC_RS04890 or WP_001540240.1 | -
CYSTS: Cystathionine Beta-Synthase | L-homocysteine + L-serine => L-cystathionine + H2O | cytosol | 4.2.1.22 | 1169394.3.2478_5.peg or 1169394.3.2484_7.peg | -
CYSTL: cystathionine b-lyase | L-cystathionine + H2O => L-homocysteine + Ammonium + Pyruvate | cytosol | 4.4.1.8 | 1169394.3.3091_18.peg | -
METS: Methionine Synthase | 5-Methyltetrahydrofolate + L-homocysteine => H+ + L-methionine + 5,6,7,8-Tetrahydrofolate | cytosol | 2.1.1.13 | 1169394.3.4244.peg | -
METAT: Methionine Adenosyltransferase | ATP + H2O + L-methionine => S-Adenosyl-L-methionine + phosphate + Diphosphate | cytosol | 2.5.1.6 | WKC_RS22445 or WKC_RS09740 | -
METGL: methionine g lyase | H2O + L-methionine => 2-Oxobutanoate + Methanethiol + Ammonium | cytosol | 4.4.1.11 | WKC_RS14830 | -
SHSL4r: O-succinylhomoserine lyase (elimination), reversible | H2O + O-Succinyl-L-homoserine <=> 2-Oxobutanoate + H+ + Ammonium + Succinate | cytosol | 4.2.99.9 | WKC_RS04110 or WP_000197204.1 | -
SHSL1r: O-succinylhomoserine lyase reversible | L-cysteine + O-Succinyl-L-homoserine <=> L-cystathionine + H+ + Succinate | cytosol | 4.2.99.9 | WP_000197204.1 or WKC_RS04110 | -
METML: L-methionine methanethiol-lyase | L-methionine <=> 2-Aminobut-2-enoate + Methanethiol | cytosol | - | WKC_RS14830 | -
METSOXR1r: L-methionine-S-oxide reductase, reversible | L-Methionine Sulfoxide + Reduced thioredoxin <=> H2O + L-methionine + Oxidized thioredoxin | cytosol | 1.8.4.13, 1.8.4.14 | WKC_RS02515 | -
CYSS3r: cysteine synthase (Thiosulfate) | O-Acetyl-L-serine + Reduced thioredoxin + thiosulfate(2-) <=> Acetate + L-cysteine + H+ + Sulfite + Oxidized thioredoxin | cytosol | 2.5.1.47 | WKC_RS12170 | -
CYSDS: Cysteine Desulfhydrase | L-cysteine + H2O => Hydrogen sulfide + Ammonium + Pyruvate | cytosol | 4.4.1.1 | WKC_RS09270 or WP_001314161.1 | -
CYSS: cysteine synthase | O-Acetyl-L-serine + Hydrogen sulfide => Acetate + L-cysteine + H+ | cytosol | 2.5.1.47 | 1169394.3.2478_5.peg or 1169394.3.2484_7.peg | -
CYSTA: Cysteine Transaminase | 2-Oxoglutarate + L-cysteine <=> L-glutamate + 3-mercaptopyruvate | cytosol | 2.6.1.1, 2.6.1.3 | WP_000612054.1 | -
UNK3: 2-keto-4-methylthiobutyrate transamination | 2-keto-4-methylthiobutyrate + L-glutamate => 2-Oxoglutarate + L-methionine | cytosol | 2.6.1.5, 2.6.1.57 | WKC_RS20920 | -
HMR_6515: 3-Mercaptopyruvate:Cyanide Sulfurtransferase | 3-mercaptopyruvate + Sulfite => Pyruvate + thiosulfate(2-) | cytosol | 2.8.1.2 | WKC_RS20150 or WP_000951218.1 | -
SLBSL: 3-sulfolactate bisulfite-lyase | 3-Sulfolactate <=> H+ + Pyruvate + Sulfite | cytosol | - | WKC_RS16110 or WP_001237802.1 | -
MCLOR: 3-Mercaptolactate:NAD+ Oxidoreductase | 3-Mercaptolactate + NAD+ <=> H+ + 3-mercaptopyruvate + NADH | cytosol | 1.1.1.27 | WKC_RS06045 | -
MCPST: 3-Mercaptopyruvate Sulfurtransferase | hydrogen cyanide + 3-mercaptopyruvate => H+ + Pyruvate + thiocyanate | cytosol | 2.8.1.2 | WKC_RS20150 or WP_000951218.1 | -
METB1: O-Acetyl-L-homoserine succinate-lyase (adding cysteine) | O-Acetyl-L-homoserine + L-cysteine => Acetate + L-cystathionine + H+ | cytosol | 2.5.1.48 | 1169394.3.4167.peg | -
MTHPTGHM: 5 methyltetrahydropteroyltriglutamate homocysteine S methyltransferase | 5 Methyltetrahydropteroyltri L glutamate + L-homocysteine => L-methionine + Tetrahydropteroyltri L glutamate | cytosol | 2.1.1.14 | 1169394.3.3990_18.peg | -
AHCYSNS_r: S-adenosylhomocysteine nucleosidase reversible | S-Adenosyl-L-homocysteine + H2O <=> Adenine + S-Ribosyl-L-homocysteine | cytosol | 3.2.2.9 | WKC_RS23490 and WKC_RS23490 | -
RHCCE: S-ribosylhomocysteine cleavage enzyme | S-Ribosyl-L-homocysteine => 4,5-dihydroxy-2,3-pentanedione + L-homocysteine | cytosol | 4.4.1.21 | WP_001130208.1 or WKC_RS11050 | -
HSST: homoserine O-succinyltransferase | L-homoserine + Succinyl-CoA => CoA + O-Succinyl-L-homoserine | cytosol | 2.3.1.46 | 1169394.3.4239.peg | -
RE3009C | Phosphoadenosine phosphosulfate + Reduced thioredoxin => 2 H+ + adenosine 3,5-bismonophosphate(4-) + Sulfite + Oxidized thioredoxin | cytosol | - | (WKC_RS10695 and unknown gene) or WP_000526500.1 | -
SERATi: Serine acetyltransferase (EC 2.3.1.30) | Acetyl-CoA + L-serine => O-Acetyl-L-serine + CoA | cytosol | 2.3.1.30 | 1169394.3.343_4.peg or 1169394.3.3775_1.peg | -
r0060: L-Serine Ammonia-Lyase Ec:4.3.1.17 | L-serine => Ammonium + Pyruvate | cytosol | 4.3.1.17 | WP_000624298.1 or ((WKC_RS10485 or WKC_RS08745 or WKC_RS15330) and (WKC_RS10485 or WKC_RS08745 or WKC_RS15330)) | -

Genes: WKC_RS04960, WP_001540223.1, WKC_RS04890, WP_001540240.1, WKC_RS23490, WKC_RS12170, WKC_RS09270, WP_001314161.1, 1169394.3.2478_5.peg, 1169394.3.2484_7.peg, WP_000612054.1, 1169394.3.3091_18.peg, WKC_RS20150, WP_000951218.1, 1169394.3.4239.peg, WKC_RS06045, WKC_RS22445, WKC_RS09740, 1169394.3.4167.peg, WKC_RS14830, 1169394.3.4244.peg, WKC_RS02515, 1169394.3.3990_18.peg, WKC_RS10695, WP_000526500.1, WP_001130208.1, WKC_RS11050, 1169394.3.343_4.peg, 1169394.3.3775_1.peg, WP_000197204.1, WKC_RS04110, WKC_RS16110, WP_001237802.1, WKC_RS20920, WP_000624298.1, WKC_RS10485, WKC_RS08745, WKC_RS15330